One subsystem of Stanieria-Cyanosphaera (paromita98/RECONSTRUCTION-OF-GENOME-SCALE-METABOLIC-MODEL), a genome-scale metabolic model of Stanieria cyanosphaera: 21 reactions and 5 genes.

1. L-Leucine:2-oxoglutarate aminotransferase, EC 2.6.1.42
   2-Oxoglutarate + L-Leucine <-> L-Glutamate + 4MOP  (cytosol)
   Genes: NC_019748_1_2667299_2668189

2. L-Valine:2-oxoglutarate aminotransferase, EC 2.6.1.42
   2-Oxoglutarate + L-Valine <-> L-Glutamate + 3-Methyl-2-oxobutanoate  (cytosol)
   Genes: NC_019748_1_2667299_2668189

3. L-Isoleucine:2-oxoglutarate aminotransferase, EC 2.6.1.42
   2-Oxoglutarate + L-Isoleucine <-> L-Glutamate + 3MOP  (cytosol)
   Genes: NC_019748_1_2667299_2668189

4. (R)-2,3-Dihydroxy-3-methylbutanoate:NADP+ oxidoreductase (isomerizing), EC 1.1.1.86, 1.1.1.89
   NADP + (2R)-2,3-dihydroxy-3-methylbutanoate <-> H+ + NADPH + (2S)-2-hydroxy-2-methyl-3-oxobutanoate  (cytosol)
   Genes: NC_019748_1_3684921_3683935

5. (S)-2-Acetolactate pyruvate-lyase (carboxylating), EC 2.2.1.6, 4.1.3.18
   TPP + (2S)-2-hydroxy-2-methyl-3-oxobutanoate <-> Pyruvate + 2-Hydroxyethyl-ThPP  (cytosol)
   Genes: NC_019748_1_4818398_4820080 or NC_019748_1_751709_750123

6. pyruvate:pyruvate acetaldehydetransferase (decarboxylating), EC 2.2.1.6, 4.1.3.18
   H+ + 2 Pyruvate -> CO2 + ALCTT  (cytosol)
   Genes: NC_019748_1_4818398_4820080 or NC_019748_1_751709_750123

7. 2-Acetolactate pyruvate-lyase (carboxylating), EC 2.2.1.6, 4.1.3.18
   ALCTT + TPP <-> Pyruvate + 2-Hydroxyethyl-ThPP  (cytosol)
   Genes: NC_019748_1_4818398_4820080 or NC_019748_1_751709_750123

8. pyruvate:thiamin diphosphate acetaldehydetransferase (decarboxylating), EC 2.2.1.6, 4.1.3.18
   H+ + Pyruvate + TPP -> CO2 + 2-Hydroxyethyl-ThPP  (cytosol)
   Genes: NC_019748_1_4818398_4820080 or NC_019748_1_751709_750123

9. (S)-2-Aceto-2-hydroxybutanoate pyruvate-lyase (carboxylating), EC 2.2.1.6, 4.1.3.18
   2-Hydroxyethyl-ThPP + 2-Oxobutyrate <-> TPP + 2-Aceto-2-hydroxybutanoate  (cytosol)
   Genes: NC_019748_1_4818398_4820080 or NC_019748_1_751709_750123

10. (S)-2-Aceto-2-hydroxybutanoate:NADP+ oxidoreductase (isomerizing), EC 1.1.1.86, 1.1.1.89
   2-Aceto-2-hydroxybutanoate <-> (R)-3-Hydroxy-3-methyl-2-oxopentanoate  (cytosol)
   Genes: NC_019748_1_3684921_3683935

11. (R)-2,3-Dihydroxy-3-methylpentanoate:NADP+ oxidoreductase (isomerizing), EC 1.1.1.86, 1.1.1.89
   NADP + 2,3-Dihydroxy-3-methylvalerate <-> H+ + NADPH + (R)-3-Hydroxy-3-methyl-2-oxopentanoate  (cytosol)
   Genes: NC_019748_1_3684921_3683935

12. ketol-acid reductoisomerase (2-Acetolactate), EC 1.1.1.86, 1.1.1.89
   H+ + NADPH + 2-Aceto-2-hydroxybutanoate <-> NADP + 2,3-Dihydroxy-3-methylvalerate  (cytosol)
   Genes: NC_019748_1_3684921_3683935

13. (R)-2,3-Dihydroxy-3-methylpentanoate hydro-lyase, EC 4.2.1.9
   2,3-Dihydroxy-3-methylvalerate -> H2O + 3MOP  (cytosol)
   Genes: NC_019748_1_2882904_2881231

14. dihydroxy-acid dehydratase (2,3-dihydroxy-3-methylpentanoate), EC 4.2.1.9
   2,3-Dihydroxy-3-methylvalerate -> H2O + (R)-2-Oxo-3-methylpentanoate  (cytosol)
   Genes: NC_019748_1_2882904_2881231

15. pyruvate:2-oxobutanoate acetaldehydetransferase (decarboxylating), EC 2.2.1.6, 4.1.3.18
   H+ + Pyruvate + 2-Oxobutyrate -> CO2 + 2-Aceto-2-hydroxybutanoate  (cytosol)
   Genes: NC_019748_1_4818398_4820080 or NC_019748_1_751709_750123

16. pyruvate:pyruvate acetaldehydetransferase (decarboxylating), EC 2.2.1.6, 4.1.3.18
   H+ + 2 Pyruvate -> CO2 + (2S)-2-hydroxy-2-methyl-3-oxobutanoate  (cytosol)
   Genes: NC_019748_1_4818398_4820080 or NC_019748_1_751709_750123

17. (S)-2-Acetolactate methylmutase, EC 1.1.1.86, 1.1.1.89
   (2S)-2-hydroxy-2-methyl-3-oxobutanoate <-> 2-Oxo-3-hydroxyisovalerate  (cytosol)
   Genes: NC_019748_1_3684921_3683935

18. (R)-2,3-Dihydroxy-3-methylbutanoate:NADP+ oxidoreductase (isomerizing), EC 1.1.1.86, 1.1.1.89
   NADP + 2,3-Dihydroxy-isovalerate <-> H+ + NADPH + 2-Oxo-3-hydroxyisovalerate  (cytosol)
   Genes: NC_019748_1_3684921_3683935

19. 2,3-Dihydroxy-3-methylbutanoate:NADP+ oxidoreductase (isomerizing), EC 1.1.1.86, 1.1.1.89
   H+ + ALCTT + NADPH -> NADP + 2,3-Dihydroxy-isovalerate  (cytosol)
   Genes: NC_019748_1_3684921_3683935

20. 2,3-Dihydroxy-3-methylbutanoate hydro-lyase, EC 4.2.1.9
   2,3-Dihydroxy-isovalerate -> H2O + 3-Methyl-2-oxobutanoate  (cytosol)
   Genes: NC_019748_1_2882904_2881231

21. (R)-2,3-Dihydroxy-3-methylbutanoate hydro-lyase, EC 4.2.1.9
   (2R)-2,3-dihydroxy-3-methylbutanoate -> H2O + 3-Methyl-2-oxobutanoate  (cytosol)
   Genes: NC_019748_1_2882904_2881231

Genes: NC_019748_1_4818398_4820080, NC_019748_1_751709_750123, NC_019748_1_2667299_2668189, NC_019748_1_2882904_2881231, NC_019748_1_3684921_3683935

Subsystem: L-valine biosynthesis